Pathway: Acarbose and validamycin biosynthesis - Cupriavidus sp. ISTL7
KEGG pathway cupr00525
Organism: Cupriavidus sp. ISTL7 (Prokaryotes > Bacteria > Betaproteobacteria > Cupriavidus)
Projected from a reference pathway through KEGG orthologs, so not all of it need apply to this organism.
Only part of this genome's gene assignments is listed here.
Class: Metabolism > Biosynthesis of other secondary metabolites

Reactions:
  D-Glucose 1-phosphate => dTDP-glucose. dTTP + D-Glucose 1-phosphate <=> Diphosphate + dTDP-glucose (R02328, EC 2.7.7.24). Catalysed by glucose-1-phosphate thymidylyltransferase: rfbA (IC580_02635).
  dTDP-glucose => dTDP-4-oxo-6-deoxy-D-glucose. dTDP-glucose <=> dTDP-4-oxo-6-deoxy-D-glucose + H2O (R06513, EC 4.2.1.46). Catalysed by dTDP-glucose 4,6-dehydratase: rfbB (IC580_02625).
